iECB_1328 (pascalaldo/bigg_models_data): Threonine and Lysine Metabolism
Organism: an organism or community that the file does not name
19 reactions and 19 genes.

1. aspartate kinase (ASPK), EC 2.7.2.4
   L-Aspartate + ATP <-> 4-Phospho-L-aspartate + ADP  (cytosol)
   Genes: ECB_00002 or ECB_03826 or ECB_03896

2. aspartate-semialdehyde dehydrogenase (ASAD), EC 1.2.1.11
   Phosphate + L-Aspartate 4-semialdehyde + NADP+ <-> H+ + 4-Phospho-L-aspartate + NADPH  (cytosol)
   Genes: ECB_03285

3. L-allo-threonine dehydrogenase (ATHRDHr), EC 1.1.1.381
   L-Allo-threonine + NADP+ <-> H+ + NADPH + L-2-Amino-3-oxobutanoate  (cytosol)
   Genes: ECB_01498

4. L-2-amino-3-oxobutanoate decarboxylation (spontaneous) (AOBUTDs), EC 1.1.1.381
   H+ + L-2-Amino-3-oxobutanoate -> CO2 + Aminoacetone  (cytosol)
   Genes: none (spontaneous)

5. aminopropanol dehydrogenase reversible (APPLDHr), EC 1.1.1.75, 2.3.1.37
   H+ + Aminoacetone + NADH <-> NAD+ + 1-Aminopropan-2-ol  (cytosol)
   Genes: ECB_03831

6. homoserine dehydrogenase (NADPH) (HSDy), EC 1.1.1.3
   L-Homoserine + NADP+ <-> H+ + NADPH + L-Aspartate 4-semialdehyde  (cytosol)
   Genes: ECB_03826 or ECB_00002

7. dihydrodipicolinate synthase (DHDPS)
   L-Aspartate 4-semialdehyde + Pyruvate -> H+ + 2 H2O + 2,3-Dihydrodipicolinate  (cytosol)
   Genes: ECB_02370

8. dihydrodipicolinate reductase (NADPH) (DHDPRy), EC 1.3.1.26
   H+ + NADPH + 2,3-Dihydrodipicolinate -> 2,3,4,5-Tetrahydrodipicolinate + NADP+  (cytosol)
   Genes: ECB_00035

9. tetrahydrodipicolinate succinylase (THDPS), EC 2.3.1.117
   H2O + 2,3,4,5-Tetrahydrodipicolinate + Succinyl-CoA -> CoA + N-Succinyl-2-L-amino-6-oxoheptanedioate  (cytosol)
   Genes: ECB_00164

10. succinyldiaminopimelate transaminase (SDPTA), EC 2.6.1.17
   N-Succinyl-LL-2,6-diaminoheptanedioate + 2-Oxoglutarate <-> L-Glutamate + N-Succinyl-2-L-amino-6-oxoheptanedioate  (cytosol)
   Genes: ECB_03210

11. homoserine kinase (HSK), EC 2.7.1.39
   L-Homoserine + ATP -> H+ + ADP + O-Phospho-L-homoserine  (cytosol)
   Genes: ECB_00003

12. threonine synthase (THRS), EC 4.2.3.1
   H2O + O-Phospho-L-homoserine -> Phosphate + L-Threonine  (cytosol)
   Genes: ECB_00004

13. Threonine aldolase (THRAi)
   L-Threonine -> Acetaldehyde + Glycine  (cytosol)
   Genes: ECB_02443 or ECB_00875

14. phospho-L-threonine phosphatase (periplasmic) (PTHRpp), EC 3.1.3
   H2O + L-Threonine O-3-phosphate -> Phosphate + L-Threonine  (periplasm)
   Genes: ECB_03927

15. succinyl-diaminopimelate desuccinylase (SDPDS), EC 3.5.1.18
   N-Succinyl-LL-2,6-diaminoheptanedioate + H2O -> Succinate + LL-2,6-Diaminoheptanedioate  (cytosol)
   Genes: ECB_02363

16. diaminopimelate epimerase (DAPE), EC 5.1.1.7
   LL-2,6-Diaminoheptanedioate <-> meso-2,6-Diaminoheptanedioate  (cytosol)
   Genes: ECB_03685

17. diaminopimelate decarboxylase (DAPDC), EC 4.1.1.20
   H+ + meso-2,6-Diaminoheptanedioate -> CO2 + L-Lysine  (cytosol)
   Genes: ECB_02686

18. lysine decarboxylase (LYSDC), EC 4.1.1.18
   H+ + L-Lysine -> CO2 + 1,5-Diaminopentane  (cytosol)
   Genes: ECB_00184

19. L-allo-Threonine Aldolase (THRA2i)
   L-Allo-threonine -> Acetaldehyde + Glycine  (cytosol)
   Genes: ECB_02443 or ECB_00875

Genes: ECB_03831, ECB_03285, ECB_00002, ECB_03826, ECB_03896, ECB_01498, ECB_02686, ECB_03685, ECB_00035, ECB_02370, ECB_00003, ECB_00184, ECB_03927, ECB_02363, ECB_03210, ECB_00164, ECB_02443, ECB_00875, ECB_00004